Generic genome-scale metabolic model of Homo sapiens (QuantitativeBiology/ai-hackathon-humangem): Androgen metabolism
Organism: Homo sapiens
36 reactions and 22 genes.

- H+ + NADPH + O2 + pregnenolone -> 17alpha-hydroxypregnenolone + H2O + NADP+ in the endoplasmic reticulum. cytochrome P450 (pregnenolone) (EC 1.14.14.19), encoded by CYP17A1. MetaNetX MNXR102253.
- 17alpha-hydroxypregnenolone + NADPH + O2 <-> acetate + dehydroepiandrosterone + H2O + NADP+ in the endoplasmic reticulum. cytochrome P450 (17alpha-hydroxypregnenolone) (EC 1.14.99.-), encoded by CYP17A1. PMID 7578007, 10049998, 7578007, 10049998. MetaNetX MNXR102255.
- dehydroepiandrosterone + NAD+ -> 5-androstene-3,17-dione + H+ + NADH in the endoplasmic reticulum. dehydroepiandrosterone:NAD+ oxidoreductase (EC 1.1.1.145), encoded by HSD3B1 or HSD3B2. Rhea 43932; KEGG R09957; MetaNetX MNXR150714.
- 5-androstene-3,17-dione + H+ + NAD+ -> 4-androstene-3,17-dione + NADH in the endoplasmic reticulum. steroid Delta-isomerase (5-androstene-3,17-dione) (EC 5.3.3.1), encoded by HSD3B1 or HSD3B2. PMID 2243100, 9536209. MetaNetX MNXR158465.
- 4-androstene-3,17-dione + H+ + NADPH -> NADP+ + testosterone in the endoplasmic reticulum. testosterone:NADP+ 17-oxidoreductase (EC 1.1.1.62, 1.1.1.64), encoded by HSD17B6 or HSD17B1 or HSD17B3 or HSD17B7 or HSD17B12 or AKR1C3 or HSD17B11. PMID 10049998. Rhea 14981; KEGG R01838; MetaNetX MNXR145250.
- H+ + NADPH + testosterone -> 5-alpha-dihydrotestosterone + NADP+ in the endoplasmic reticulum. dihydrotestosterone:NADP+ delta4-oxidoreductase (EC 1.3.1.22), encoded by SRD5A3 or SRD5A1 or SRD5A2. PMID 2339109, 1944596, 9208814, 17986282, 9536209. Rhea 50820; KEGG R02497; MetaNetX MNXR146460.
- 5-alpha-dihydrotestosterone + NADH <-> androstenediol + H+ + NAD+ in the endoplasmic reticulum. 3beta-hydroxy-Delta(5)-steroid dehydrogenase (5-alpha-dihydrotestosterone) (EC 1.1.1.145), encoded by HSD3B1 or HSD3B2. PMID 11134149, 10487690. MetaNetX MNXR103793.
- 5-alpha-dihydrotestosterone + H+ + sulfate <-> 5alpha-dihydrotestosterone-sulfate + H2O in the endoplasmic reticulum. Steryl-Sulfatase (EC 3.1.6.2), encoded by STS. PMID 11886493. MetaNetX MNXR162509.
- 4-androstene-3,17-dione + H+ + NADPH <-> 5alpha-androstane-3,17-dione + NADP+ in the endoplasmic reticulum. 5alpha-androstane-3,17-dione:NADP+ delta4-oxidoreductase (EC 1.3.1.22), encoded by SRD5A3 or SRD5A1 or SRD5A2. Rhea 50816; KEGG R10242; MetaNetX MNXR104531.
- 5alpha-androstane-3,17-dione + H+ + NADH -> androsterone + NAD+ in the endoplasmic reticulum. Androsterone:NAD+ oxidoreductase (EC 1.1.1.209, 1.1.1.213, 1.1.1.50), encoded by AKR1C2 or AKR1C1 or AKR1C3 or AKR1C4. Rhea 20381; KEGG R02476; MetaNetX MNXR145254.
- androsterone + H+ + sulfate <-> androsterone sulfate + H2O in the endoplasmic reticulum. Steryl-Sulfatase (EC 3.1.6.2), encoded by STS. PMID 2969800. MetaNetX MNXR162510.
- 5alpha-androstane-3,17-dione + H+ + NADPH -> androsterone + NADP+ in the endoplasmic reticulum. Androsterone:NADP+ oxidoreductase (EC 1.1.1.209, 1.1.1.213, 1.1.1.50), encoded by AKR1C2 or AKR1C1 or AKR1C3 or AKR1C4. Rhea 20377; KEGG R02477; MetaNetX MNXR145256.
- androsterone sulfate + H2O <-> androsterone + H+ + sulfate in the cytosol. steroid sulfatase (androsterone sulfate) (EC 3.1.6.2), encoded by STS. PMID 2969800. MetaNetX MNXR162510.
- 5-alpha-dihydrotestosterone + H+ + sulfate <-> 5alpha-dihydrotestosterone-sulfate + H2O in the cytosol. steroid sulfatase (5-alpha-dihydrotestosterone) (EC 3.1.6.2), encoded by STS. PMID 11886493. MetaNetX MNXR162509.
- androstenediol + H+ + NAD+ <-> 5-alpha-dihydrotestosterone + NADH in the mitochondria. 3Beta-Hydroxy-Delta5-Steroid Dehydrogenase (EC 1.1.1.145), encoded by HSD3B1 or HSD3B2. PMID 10487690, 11134149. MetaNetX MNXR103793.
- 5-alpha-dihydrotestosterone + H+ + sulfate <-> 5alpha-dihydrotestosterone-sulfate + H2O in the lysosome. Steryl-Sulfatase (EC 3.1.6.2), encoded by STS. PMID 11886493. MetaNetX MNXR162509.
- androsterone + H+ + sulfate <-> androsterone sulfate + H2O in the lysosome. Steryl-Sulfatase (EC 3.1.6.2), encoded by STS. PMID 2969800. MetaNetX MNXR162510.
- H+ + NADPH + O2 + pregnenolone -> 17alpha-hydroxypregnenolone + H2O + NADP+ in the cytosol. cytochrome P450 (pregnenolone) (EC 1.14.14.19), encoded by CYP17A1. PMID 10406467. MetaNetX MNXR102253.
- 17alpha-hydroxypregnenolone + 2 H+ + 2 NADPH + O2 -> acetaldehyde + dehydroepiandrosterone + 2 H2O + 2 NADP+ in the cytosol. cytochrome P450 (17alpha-hydroxypregnenolone) (EC 1.14.14.32), encoded by CYP17A1. PMID 10406467, 9536209. MetaNetX MNXR177935.
- dehydroepiandrosterone + NAD+ -> 5-androstene-3,17-dione + H+ + NADH in the cytosol. dehydroepiandrosterone:NAD+ oxidoreductase (EC 1.1.1.145), encoded by HSD3B1 or HSD3B2. Rhea 43932; KEGG R09957; MetaNetX MNXR150714.
- 5-androstene-3,17-dione + H+ + NAD+ -> 4-androstene-3,17-dione + NADH in the cytosol. steroid Delta-isomerase (5-androstene-3,17-dione) (EC 5.3.3.1), encoded by HSD3B1 or HSD3B2. PMID 2243100, 9536209. MetaNetX MNXR158465.
- 4-androstene-3,17-dione + H+ + NADPH -> NADP+ + testosterone in the cytosol. testosterone:NADP+ 17-oxidoreductase (EC 1.1.1.62, 1.1.1.64), encoded by HSD17B6 or HSD17B2 or HSD17B1 or HSD17B3 or HSD17B7 or AKR1C3 or HSD17B11 or HSD17B8. PMID 2197970, 8547185, 8075637, 9536209, 10049998. Rhea 14981; KEGG R01838; MetaNetX MNXR145250.
- H+ + NADPH + testosterone -> 5-alpha-dihydrotestosterone + NADP+ in the cytosol. dihydrotestosterone:NADP+ delta4-oxidoreductase (EC 1.3.1.22), encoded by SRD5A3 or SRD5A1 or SRD5A2. PMID 2339109, 1944596, 9208814, 17986282, 9536209. Rhea 50820; KEGG R02497; MetaNetX MNXR146460.
- 5-alpha-dihydrotestosterone + H+ + NADPH <-> 5alpha-androstane-3alpha,17beta-diol + NADP+ in the cytosol. 3beta-Hydroxysteroid:NADP+ oxidoreductase (EC 1.1.1.50), encoded by AKR1C4. PMID 11134149, 10487690. Rhea 42116, 16297; KEGG R04344; MetaNetX MNXR192159.
- 5-alpha-dihydrotestosterone + NADH <-> androstenediol + H+ + NAD+ in the cytosol. 3beta-hydroxy-Delta(5)-steroid dehydrogenase (5-alpha-dihydrotestosterone) (EC 1.1.1.145), encoded by HSD3B1 or HSD3B2. PMID 11134149, 10487690. MetaNetX MNXR103793.
- 4-androstene-3,17-dione + H+ + NADPH <-> 5alpha-androstane-3,17-dione + NADP+ in the cytosol. 5alpha-androstane-3,17-dione:NADP+ delta4-oxidoreductase (EC 1.3.1.3, 1.3.99.6), encoded by AKR1D1. Rhea 50816; KEGG R10242; MetaNetX MNXR104531.
- 5alpha-androstane-3,17-dione + H+ + NADH -> androsterone + NAD+ in the cytosol. Androsterone:NAD+ oxidoreductase (EC 1.1.1.209, 1.1.1.213, 1.1.1.50), encoded by AKR1C2 or AKR1C1 or AKR1C3 or AKR1C4. Rhea 20381; KEGG R02476; MetaNetX MNXR145254.
- 5alpha-androstane-3,17-dione + H+ + NADPH -> androsterone + NADP+ in the cytosol. Androsterone:NADP+ oxidoreductase (EC 1.1.1.209, 1.1.1.213, 1.1.1.50), encoded by AKR1C2 or AKR1C1 or AKR1C3 or AKR1C4. Rhea 20377; KEGG R02477; MetaNetX MNXR145256.
- dehydroepiandrosterone + PAPS -> dehydroepiandrosterone sulfate + H+ + PAP in the cytosol. 3'-phosphoadenylylsulfate:alcohol sulfotransferase (EC 2.8.2.4), encoded by SULT1E1. PMID 7589785, 10049998. Rhea 51216; KEGG R03405; MetaNetX MNXR173067.
- 17alpha-hydroxypregnenolone + NADPH + O2 -> acetate + dehydroepiandrosterone + H2O + NADP+ in the cytosol. cytochrome P450 (17alpha-hydroxypregnenolone) (EC 1.14.99.-), encoded by CYP17A1. PMID 7578007, 10049998, 7578007, 10049998. MetaNetX MNXR102255.
- 17alpha-hydroxypregnenolone + PAPS -> 17alpha-hydroxypregnenolone sulfate + H+ + PAP in the cytosol. sulfotransferase (17alpha-hydroxypregnenolone) (EC 2.8.2.2), encoded by SULT2B1. PMID 1606923, 10049998. MetaNetX MNXR158464.
- 17alpha-hydroxypregnenolone sulfate + H2O -> 17alpha-hydroxypregnenolone + H+ + sulfate in the cytosol. steroid sulfatase (17alpha-hydroxypregnenolone sulfate) (EC 3.1.6.2), encoded by STS. PMID 1606923, 10049998. MetaNetX MNXR162452.
- 17alpha-hydroxypregnenolone + NAD+ -> H+ + NADH + pregn-5-ene-3,20-dione-17-ol in the cytosol. 17alpha-Hydroxypregnenolone:NAD+ 3-oxidoreductase (EC 1.1.1.145), encoded by HSD3B1 or HSD3B2. PMID 2243100, 2770297, 1944309, 12832414. MetaNetX MNXR123730.
- pregn-5-ene-3,20-dione-17-ol -> 17alpha-hydroxyprogesterone in the cytosol. steroid Delta-isomerase (pregn-5-ene-3,20-dione-17-ol) (EC 5.3.3.1), encoded by HSD3B1 or HSD3B2. PMID 2243100. MetaNetX MNXR123731.
- PAPS + pregnenolone -> H+ + PAP + pregnenolone sulfate in the cytosol. 3'-phosphoadenylyl-sulfate:pregnenolone sulfotransferase (EC 2.8.2.2), encoded by SULT2B1. Rhea 52356; KEGG R08978; MetaNetX MNXR173008.
- H2O + pregnenolone sulfate -> H+ + pregnenolone + sulfate in the cytosol. Pregnenolone-sulfate sulfohydrolase (EC 3.1.6.2), encoded by STS. PMID 10049998, 1606923. KEGG R08942; MetaNetX MNXR104608.